Cardiolipin Biosynthesis CL(20:2(11Z,14Z)/22:6(4Z,7Z,10Z,13Z,16Z,19Z)/18:4(6Z,9Z,12Z,15Z)/22:6(4Z,7Z,10Z,13Z,16Z,19Z)) (SMP0343373)

Organism: Mus musculus
Category: Metabolite Pathway / Metabolic

Description
Cardiolipin (CL) is an important component of the inner mitochondrial membrane where it constitutes about 20% of the total lipid composition. It is essential for the optimal function of numerous enzymes that are involved in mitochondrial energy metabolism (Wikipedia). Cardiolipin biosynthesis occurs mainly in the mitochondria, but there also exists an alternative synthesis route for CDP-diacylglycerol that takes place in the endoplasmic reticulum. This second route may supplement this pathway. All membrane-localized enzymes are coloured dark green in the image. First, dihydroxyacetone phosphate (or glycerone phosphate) from glycolysis is used by the cytosolic enzyme glycerol-3-phosphate dehydrogenase [NAD(+)] to synthesize sn-glycerol 3-phosphate. Second, the mitochondrial outer membrane enzyme glycerol-3-phosphate acyltransferase esterifies an acyl-group to the sn-1 position of sn-glycerol 3-phosphate to form 1-acyl-sn-glycerol 3-phosphate (lysophosphatidic acid or LPA). Third, the enzyme 1-acyl-sn-glycerol-3-phosphate acyltransferase converts LPA into phosphatidic acid (PA or 1,2-diacyl-sn-glycerol 3-phosphate) by esterifying an acyl-group to the sn-2 position of the glycerol backbone. PA is then transferred to the inner mitochondrial membrane to continue cardiolipin synthesis. Fourth, magnesium-dependent phosphatidate cytidylyltransferase catalyzes the conversion of PA into CDP-diacylglycerol. Fifth, CDP-diacylglycerol--glycerol-3-phosphate 3-phosphatidyltransferase synthesizes phosphatidylglycerophosphate (PGP). Sixth, phosphatidylglycerophosphatase and protein-tyrosine phosphatase dephosphorylates PGP to form phosphatidylglycerol (PG). Last, cardiolipin synthase catalyzes the synthesis of cardiolipin by transferring a phosphatidyl group from a second CDP-diacylglycerol to PG. It requires a divalent metal cation cofactor.

References
PMID 3027100, PMID 3755721, PMID 3015943, PMID 1721057, PMID 16682971, PMID 16141072